Cardiolipin Biosynthesis CL(16:0/17:0/18:0/25:0) (SMP0301824)

Organism: Mus musculus
Category: Metabolite Pathway / Metabolic

Summary:
Cardiolipin (CL) is an important component of the inner mitochondrial membrane where it constitutes about 20% of the total lipid composition. It is essential for the optimal function of numerous enzymes that are involved in mitochondrial energy metabolism (Wikipedia). Cardiolipin biosynthesis occurs mainly in the mitochondria, but there also exists an alternative synthesis route for CDP-diacylglycerol that takes place in the endoplasmic reticulum. This second route may supplement this pathway. All membrane-localized enzymes are coloured dark green in the image. First, dihydroxyacetone phosphate (or glycerone phosphate) from glycolysis is used by the cytosolic enzyme glycerol-3-phosphate dehydrogenase [NAD(+)] to synthesize sn-glycerol 3-phosphate. Second, the mitochondrial outer membrane enzyme glycerol-3-phosphate acyltransferase esterifies an acyl-group to the sn-1 position of sn-glycerol 3-phosphate to form 1-acyl-sn-glycerol 3-phosphate (lysophosphatidic acid or LPA). Third, the enzyme 1-acyl-sn-glycerol-3-phosphate acyltransferase converts LPA into phosphatidic acid (PA or 1,2-diacyl-sn-glycerol 3-phosphate) by esterifying an acyl-group to the sn-2 position of the glycerol backbone. PA is then transferred to the inner mitochondrial membrane to continue cardiolipin synthesis. Fourth, magnesium-dependent phosphatidate cytidylyltransferase catalyzes the conversion of PA into CDP-diacylglycerol. Fifth, CDP-diacylglycerol--glycerol-3-phosphate 3-phosphatidyltransferase synthesizes phosphatidylglycerophosphate (PGP). Sixth, phosphatidylglycerophosphatase and protein-tyrosine phosphatase dephosphorylates PGP to form phosphatidylglycerol (PG). Last, cardiolipin synthase catalyzes the synthesis of cardiolipin by transferring a phosphatidyl group from a second CDP-diacylglycerol to PG. It requires a divalent metal cation cofactor.

Proteins:
Glycerol-3-phosphate dehydrogenase [NAD(+)], cytoplasmic (Gpd1, P13707); Glycerol-3-phosphate dehydrogenase [NAD(+)], cytoplasmic (Gpd1, Q5DTS5); 1-Acyl-sn-glycerol-3-phosphate acyltransferase epsilon (Agpat5, Q9D1E8); 1-acyl-sn-glycerol-3-phosphate acyltransferase epsilon (Agpat5, Q8CGN6); Phosphatidate cytidylyltransferase 2 (Cds2, Q99L43); Phosphatidate cytidylyltransferase 2 (Cds2, Q6NSU1); CDP-diacylglycerol--glycerol-3-phosphate 3-phosphatidyltransferase, mitochondrial (Pgs1, Q8BHF7); CDP-diacylglycerol--glycerol-3-phosphate 3-phosphatidyltransferase, mitochondrial (Pgs1, Q8R4R7); Phosphatidylglycerophosphatase and protein-tyrosine phosphatase 1 (Ptpmt1, Q66GT5); Phosphatidylglycerophosphatase and protein-tyrosine phosphatase 1 (Ptpmt1, Q9D622); Glycerol-3-phosphate acyltransferase; Cardiolipin synthase

Genes in the diagram:
Gpam, Crls1

Metabolites:
CDP-DG(18:0/25:0); Coenzyme A; Cytidine monophosphate; Cytidine triphosphate; Dihydroxyacetone phosphate; Glycerol 3-phosphate; Heptadecanoyl-CoA; Hydrogen Ion; LysoPA(16:0/0:0); NAD; NADH; PG(16:0/16:0); PGP(16:0/17:0); Phosphate; Pyrophosphate; Water

Reactions among these elements:
1. Dihydroxyacetone phosphate + NADH => Glycerol 3-phosphate + NAD; enzyme: Glycerol-3-phosphate dehydrogenase [NAD(+)], cytoplasmic (Gpd1)

References:
PMID 3027100, PMID 3755721, PMID 3015943, PMID 1721057, PMID 16682971, PMID 16141072